Sulfur metabolism in Neisseria gonorrhoeae (strain ATCC 700825 / FA 1090)
Subsystem of Path2Models BMID000000141702, a genome-scale metabolic model of Neisseria gonorrhoeae (strain ATCC 700825 / FA 1090). It holds 3 reactions and 5 genes.
The model assigns no subsystems; reactions are grouped by the KEGG pathway of their KEGG reaction, so a group may be only a fragment of its pathway. Arrows are two-way because the pipeline did not curate directions.

reaction | equation | compartment | EC | gene rule | PMID
O3-acetyl-L-serine:hydrogen-sulfide 2-amino-2-carboxyethyltransferase | acetate + L-cysteine zwitterion <-> O-acetyl-L-serine zwitterion + hydrogen sulfide | intracellular | 2.5.1.47, 2.5.1.49, 2.5.1.65, 4.2.99.8 | NGO0340 or MetaCyc_GI2G_320_MONOMER | -
acetyl-CoA:L-serine O-acetyltransferase | CoA + O-acetyl-L-serine zwitterion <-> acetyl-CoA(4-) + L-serine | intracellular | 2.3.1.30 | NGO1423 or MetaCyc_GI2G_1332_MONOMER | -
O4-succinyl-L-homoserine:hydrogen sulfide S-(3-amino-3-carboxypropyl)transferase | O-succinyl-L-homoserinate(1-) + hydrogen sulfide <-> homocysteine zwitterion + succinate(2-) | intracellular | 2.5.1.-, 2.5.1.48, 4.2.99.9 | NGO1149 | -